Path2Models BMID000000140413: Thiamine metabolism
Organism: Pirellula staleyi (strain ATCC 27377 / DSM 6068 / ICPB 4128)
8 reactions and 10 genes.
The model assigns no subsystems; reactions are grouped by the KEGG pathway of their KEGG reaction, so a group may be only a fragment of its pathway. Arrows are two-way because the pipeline did not curate directions.

reaction | equation | compartment | EC | gene rule | PMID
Thiamin hydrolase | H2O + Thiamine <=> H(+) + 4-amino-5-hydroxymethyl-2-methylpyrimidine + 5-(2-hydroxyethyl)-4-methylthiazole | intracellular | 3.5.99.2 | Psta_0416 | -
R03472 | 4-amino-5-hydroxymethyl-2-methylpyrimidine <=> 5-amino-1-(5-phosphonato-D-ribosyl)imidazol-3-ium | intracellular | - | Psta_1377 | -
glycine oxidase | 2-iminoacetate <=> glycine | intracellular | 1.4.3.19 | Psta_4394 | -
L-cysteine:[ThiI] sulfurtransferase | L-cysteine zwitterion + [Enzyme]-cysteine <=> L-alanine zwitterion + [Enzyme]-S-sulfanylcysteine | intracellular | 2.8.1.7 | Psta_1039 or Psta_1317 or Psta_1652 or Psta_2968 | -
2-methyl-4-amino-5-hydroxymethylpyrimidine-diphosphate:4-methyl-5-(2-phosphoethyl)-thiazole 2-methyl-4-aminopyridine-5-methenyltransferase | H(+) + 2-Methyl-4-amino-5-hydroxymethylpyrimidine diphosphate + 4-methyl-5-(2-phosphonatooxyethyl)thiazole(2-) <=> diphosphate(3-) + thiamine(1+) monophosphate(2-) | intracellular | 2.5.1.3 | Psta_1882 | -
ATP:thiamin-phosphate phosphotransferase | ATP + thiamine(1+) monophosphate(2-) <=> ADP + Thiamine diphosphate | intracellular | 2.7.4.16 | Psta_3917 | -
Thiamin diphosphate phosphohydrolase | H2O + Thiamine diphosphate <=> H(+) + thiamine(1+) monophosphate(2-) + phosphate | intracellular | 3.6.1.15 | Psta_3917 | -
1-Deoxy-D-xylulose-5-phosphate pyruvate-lyase (carboxylating) | H(+) + pyruvate + D-glyceraldehyde 3-phosphate <=> CO(2) + 1-deoxy-D-xylulose 5-phosphate(2-) | intracellular | 2.2.1.7 | Psta_3970 | -